blankName (JBiaggi/GECKO): Cysteine and methionine metabolism
Organism: Yarrowia lipolytica CLIB122
26 reactions and 19 genes.

reaction | equation | compartment | EC | gene rule | PMID
549: homoserine O-trans-acetylase | L-homoserine + acetyl-CoA + 0.40134 prot_Q6C7H3 => O-acetyl-L-homoserine + CoA | cytoplasm | - | YALI0E00836g | -
311: cystathionine gamma-synthase | L-cysteine + O-acetyl-L-homoserine + 0.141781 prot_Q6C8S4 => H+_p+1 + acetate + L-cystathionine | cytoplasm | - | YALI0D17402g | -
145: adenosylmethionine decarboxylase | H+_p+1 + S-adenosyl-L-methionine + 7.59804 prot_Q6C579 => S-adenosylmethioninamine + CO2 | cytoplasm | - | YALI0E20361g | -
1001_EXP_1: spermidine synthase | S-adenosylmethioninamine + putrescine + 0.566629 prot_Q6C706 => H+_p+1 + 5'-S-methyl-5'-thioadenosine + spermidine | cytoplasm | - | YALI0E04763g | -
815_REV_EXP_1: O-succinylhomoserine lyase (L-cysteine) (reversible) | H+_p+1 + L-cystathionine + succinate + 0.491772 prot_Q6CAR4 => L-cysteine + O-succinyl-L-homoserine | cytoplasm | - | YALI0D00605g | -
815_EXP_1: O-succinylhomoserine lyase (L-cysteine) | L-cysteine + O-succinyl-L-homoserine + 0.190688 prot_Q6CAR4 => H+_p+1 + L-cystathionine + succinate | cytoplasm | - | YALI0D00605g | -
815_REV_EXP_2: O-succinylhomoserine lyase (L-cysteine) (reversible) | H+_p+1 + L-cystathionine + succinate + 0.649307 prot_Q6C2Q9 => L-cysteine + O-succinyl-L-homoserine | cytoplasm | - | YALI0F05874g | -
815_EXP_2: O-succinylhomoserine lyase (L-cysteine) | L-cysteine + O-succinyl-L-homoserine + 0.293138 prot_Q6C2Q9 => H+_p+1 + L-cystathionine + succinate | cytoplasm | - | YALI0F05874g | -
308: cystathionine b-lyase | H2O + L-cystathionine + 0.5304 prot_Q6CAR4 => L-homocysteine + ammonium + pyruvate | cytoplasm | - | YALI0D00605g | -
544: homocysteine S-methyltransferase | L-homocysteine + S-adenosyl-L-methionine + 256.54 prot_Q6C0D6 => H+_p+1 + S-adenosyl-L-homocysteine + L-methionine | cytoplasm | - | YALI0F25641g | -
144: adenosylhomocysteinase | S-adenosyl-L-homocysteine + H2O + 3.02723 prot_Q6C211 => L-homocysteine + adenosine | cytoplasm | - | YALI0F11759g | -
85: 5-methyltetrahydropteroyltriglutamate-homocysteine S-methyltransferase | 5-methyltetrahydropteroyltri-L-glutamic acid + L-homocysteine + 8.2962 prot_Q6C638 => tetrahydropteroyltri-L-glutamic acid + L-methionine | cytoplasm | - | YALI0E12683g | -
726: methionine adenosyltransferase | ATP + H2O + L-methionine + 0.913652 prot_Q6CEM5 => diphosphate + S-adenosyl-L-methionine + phosphate | cytoplasm | - | YALI0B14509g | -
iNL786: O-succinylhomoserine lyase (elimination) | O-succinyl-L-homoserine + 42.2432 prot_Q6C5Q8 => ammonium + 2-oxobutanoate + succinate | cytoplasm | - | YALI0E16016g | - Closed in the default model.
75: 5'-methylthioadenosine phosphorylase | 5'-S-methyl-5'-thioadenosine + phosphate + 1.89445 prot_Q6CES3 => adenine + S-methyl-5-thio-alpha-D-ribose 1-phosphate | cytoplasm | - | YALI0B13420g | -
87: 5-methylthioribose-1-phosphate isomerase | S-methyl-5-thio-alpha-D-ribose 1-phosphate + 24.5252 prot_Q6CGS4 => S-methyl-5-thio-D-ribulose 1-phosphate | cytoplasm | - | YALI0A16698g | -
86: 5-methylthio-5-deoxy-D-ribulose 1-phosphate dehydratase | S-methyl-5-thio-D-ribulose 1-phosphate + 0.353668 prot_Q6CBB0 => 5-(methylsulfanyl)-2,3-dioxopentyl phosphate + H2O | cytoplasm | - | YALI0C20427g | -
13: 2,3-diketo-5-methylthio-1-phosphopentane degradation reaction | 5-(methylsulfanyl)-2,3-dioxopentyl phosphate + 3 H2O + 0.0116067 prot_Q6C8V1 + 0.00917751 prot_Q6CH03 => 6 H+_p+1 + 4-methylthio-2-oxobutanoate + formate + phosphate | cytoplasm | - | YALI0A14498g and YALI0D16797g | -
26: 2-keto-4-methylthiobutyrate transamination | 4-methylthio-2-oxobutanoate + L-glutamate + 0.834667 prot_standard => 2-oxoglutarate + L-methionine | cytoplasm | - | - | -
87_REV: 5-methylthioribose-1-phosphate isomerase (reversible) | S-methyl-5-thio-D-ribulose 1-phosphate + 4.12342 prot_Q6CGS4 => S-methyl-5-thio-alpha-D-ribose 1-phosphate | cytoplasm | - | YALI0A16698g | -
1001_EXP_2: spermidine synthase | S-adenosylmethioninamine + putrescine + 0.402019 prot_Q6C3P7 => H+_p+1 + 5'-S-methyl-5'-thioadenosine + spermidine | cytoplasm | - | YALI0E33143g | -
812: O-acetylhomoserine (thiol)-lyase | O-acetyl-L-homoserine + methanethiol + 1.01069 prot_Q6C7U9 => H+_p+1 + acetate + L-methionine | cytoplasm | - | YALI0D25168g | -
813: O-acetylhomoserine (thiol)-lyase | O-acetyl-L-homoserine + hydrogen sulfide + 1.06461 prot_Q6C7U9 => H+_p+1 + L-homocysteine + acetate | cytoplasm | - | YALI0D25168g | -
992: serine O-acetyltransferase | L-serine + acetyl-CoA + 0.834667 prot_standard => O-acetyl-L-serine + CoA | cytoplasm | - | - | -
312: cysteine synthase | hydrogen sulfide + O-acetyl-L-serine + 0.0550659 prot_Q6C7U9 => H+_p+1 + acetate + L-cysteine | cytoplasm | - | YALI0D25168g | -
R00590: L-Serine hydro-lyase | L-serine + 2.23098 prot_Q6CE17 => dehydroalanine + H2O | cytoplasm | - | YALI0B19360g | -